One subsystem of 1544416.3 (emmamglass/ProbioticsAndWomensHealth), a genome-scale metabolic model of Corynebacterium oculi: 9 reactions and 10 genes.
The model file names no subsystems; reactions are grouped by the subsystem or pathway that their identifiers have in BiGG, VMH, KEGG or MetaCyc, so a group may be only a fragment of its pathway.
Identifiers like chn:A605_08200 are KEGG genes, often of other species, which seem to stand in for this genome's matching genes.

- Glyceraldehyde3-phosphate + Pyruvate + H+ → 1-deoxy-D-xylulose5-phosphate + CO2 in the cytosol. 1-Deoxy-D-Xylulose-5-Phosphate Synthase (EC 2.2.1.7), encoded by chn:A605_08200.
- Glycine → Iminoglycine + 2 H+ in the cytosol. glycine oxidase (EC 1.4.3.19), encoded by cfk:CFRA_07490.
- 4-Methyl-5--2-hydroxyethyl-thiazole + ATP ⇌ ADP + H+ + 4-Methyl-5--2-phosphoethyl-thiazole in the cytosol. Hydroxyethylthiazole Kinase (EC 2.7.1.50), encoded by lcv:FBA2_00200.
- 4-Methyl-5--2-phosphoethyl-thiazole + 4-Amino-2-methyl-5-diphosphomethylpyrimidine + H+ ⇌ PPi + Thiamine phosphate in the cytosol. Tmp-Ppase (EC 2.5.1.3), encoded by cmin:NCTC10288_00907.
- Thiamine phosphate + H2O → Thiamin + Phosphate + H+ in the cytosol. Rxnqt-4191.D (EC 3.1.3.-, 3.1.3.100, 3.1.3.2), encoded by llm:llmg_1854 or cdo:CDOO_06845 or chn:A605_03785 or psuu:Psuf_007680.
- TPP + H2O ⇌ Phosphate + H+ + Thiamine phosphate in the cytosol. Thiamin Diphosphate Phosphohydrolase (EC 3.6.1.15), encoded by chn:A605_03785 or psuu:Psuf_007680.
- ATP + Thiamine phosphate → ADP + TPP in the cytosol. ATP:thiamin-phosphate phosphotransferase (EC 2.7.4.16), encoded by cmq:B840_05520.
- Toxopyrimidine + ATP ⇌ ADP + H+ + 4-Amino-5-phosphomethyl-2-methylpyrimidine in the cytosol. Hydroxymethylpyrimidine Kinase (Phosphorylating) (EC 2.7.1.49), encoded by cgy:CGLY_09025.
- 4-Amino-5-phosphomethyl-2-methylpyrimidine + ATP ⇌ ADP + 4-Amino-2-methyl-5-diphosphomethylpyrimidine in the cytosol. Hydroxymethylpyrimidine Phosphokinase (EC 2.7.4.7), encoded by cgy:CGLY_09025.

Genes: llm:llmg_1854, cdo:CDOO_06845, chn:A605_03785, psuu:Psuf_007680, chn:A605_08200, cfk:CFRA_07490, cmin:NCTC10288_00907, cmq:B840_05520, lcv:FBA2_00200, cgy:CGLY_09025

Subsystem: Thiamine metabolism